A KEGG organism pathway
Organism: Acinetobacter baumannii AYE (Prokaryotes > Bacteria > other Gammaproteobacteria > Acinetobacter)
Projected from a reference pathway through KEGG orthologs, so not all of it need apply to this organism.

[Reaction sequence 1 (genes listed for only part of it)]
(1) Sulfate => Adenylyl sulfate. ATP + Sulfate <=> Diphosphate + Adenylyl sulfate (R00529, EC 2.7.7.4). Catalysed by sulfate adenylyltransferase subunit 1: cysN (ABAYE2790); sulfate adenylyltransferase subunit 2: cysD (ABAYE2791).
(2) Adenylyl sulfate => 3'-Phosphoadenylyl sulfate. Reaction R00509. No gene is listed for this step.
(3) 3'-Phosphoadenylyl sulfate => Sulfite. Thioredoxin + 3'-Phosphoadenylyl sulfate <=> Thioredoxin disulfide + Sulfite + Adenosine 3',5'-bisphosphate (R02021, EC 1.8.4.8). Catalysed by phosphoadenosine phosphosulfate reductase: ABAYE0709.
(4) Sulfite => Hydrogen sulfide. Hydrogen sulfide + 3 NADP+ + 3 H2O <=> Sulfite + 3 NADPH + 3 H+ (R00858, EC 1.8.1.2). Catalysed by sulfite reductase (NADPH) flavoprotein alpha-component: ABAYE0682; sulfite reductase (NADPH) hemoprotein beta-component: cysI (ABAYE0634).

[Further reactions]
  Hydrogen sulfide => L-Cysteine. O-Acetyl-L-serine + Hydrogen sulfide <=> L-Cysteine + Acetate (R00897, EC 2.5.1.47). Catalysed by cysteine synthase: cysK (ABAYE3696).

This pathway is Sulfur cycle - Acinetobacter baumannii AYE.
KEGG pathway aby01320
Class: Pathway map

[Modules complete in this genome]
  Cysteine biosynthesis, serine => cysteine (M00021)
